blankName (saracardoso/Metabolic_Models): Isolated
Organism: Homo sapiens
21 reactions and 474 genes.

- cocaine + H2O -> benzoate + ecgonine-methyl ester + H+ in the cytosol. MAR08643 (EC 3.1.1.1, 3.1.1.84, 3.1.1.56), encoded by CES5A or CES3 or CES2 or CES1. Closed in the default model.
- cocaine + H2O -> benzoate + ecgonine-methyl ester + H+ in the endoplasmic reticulum. MAR08645 (EC 3.1.1.84), encoded by CES2.
- H2O + isomaltose -> 2 glucose in the extracellular. MAR09465 (EC 3.2.1.10), encoded by SI. PMID 17194452. Closed in the default model.
- hippurate + SAM -> H+ + O-methylhippurate + SAH in the cytosol. MAR09474 (EC 2.1.1.6), encoded by COMT or LRRC51 or TOMT. PMID 4436409.
- 2 H2O + kinetensin -> kinetensin 1-3 + kinetensin 4-8 + leucine in the extracellular. MAR09483 (EC 3.4.21.59), encoded by TPSD1 or TPSAB1 or TPSB2. PMID 1800960. Closed in the default model.
- GTP + L-hydroxylysine <-> GDP + 5-Phosphonooxy-L-lysine in the cytosol. MAR09801 (EC 2.7.1.81), encoded by HYKK.
- H2O + 5-Phosphonooxy-L-lysine -> 2-aminoadipate 6-semialdehyde + H+ + NH3 + Pi in the cytosol. MAR09807 (EC 4.2.3.134), encoded by PHYKPL.
- H2O + lactose-6-phosphate -> lactose + Pi in the extracellular. MAR09556 (EC 3.2.1.23), encoded by LCT and GLB1L and GLB1 and TMPPE. PMID 3109378. Closed in the default model.
- H2O + retinyl palmitate -> H+ + palmitate + retinol in the extracellular. MAR09561, encoded by CLPS. PMID 10769148, 8017323.
- gamma-glutamyl-beta-cyanoalanine + H2O -> glutamate + H+ + L-3-cyanoalanine in the extracellular. MAR09571 (EC 2.3.2.2), encoded by GGT5 or GGT1 or GGTLC2 or GGT7 or GGT2P or GGT6 or GGTLC3. PMID 1968061.
- glutamate + 2 H+ + L-3-cyanoalanine -> CO2 + gamma-glutamyl-3-aminopropiononitrile + H2O in the extracellular. MAR09572 (EC 2.3.2.2), encoded by GGT5 or GGT1 or GGTLC2 or GGT7 or GGT2P or GGT6 or GGTLC3. PMID 1968061.
- ATP + 2 D-alanine -> ADP + H+ + Pi + D-alanyl-D-alanine in the cytosol. Formation of Alanylalanine (EC 6.3.2.4), no gene assigned. Closed in the default model.
- H2O + D-alanyl-D-alanine -> 2 alanine in the cytosol. Hydrolysis of Alanylalanine, encoded by CNDP2 or CNDP1. PMID 6993048, 4652039, 4919261, 20178671, 12473676. Closed in the default model.
- 2 [phosphorylase B] + 4 ATP -> [phosphorylase A] + 4 ADP in the cytosol. MAR09488 (EC 2.7.11.19), encoded by (PHKA1 and PHKB and PHKG1) or PHKA2 or CALM2 or PHKG2 or CALM3 or CALM1.
- [phosphorylase A] + 4 H2O -> 2 [phosphorylase B] + 4 H+ + 4 Pi in the cytosol. MAR09489 (EC 3.1.3.17), no gene assigned.
- MAM00190c + ATP -> [myosin light chain]-phosphate + ADP in the cytosol. MAR09493 (EC 2.7.11.18), encoded by MYLK or MYLK2 or OBSL1 or MYLK3 or MYLK4. Closed in the default model.
- [myosin light chain]-phosphate + H2O -> MAM00190c + H+ + Pi in the cytosol. MAR09494 (EC 3.1.3.53), no gene assigned. Closed in the default model.
- [pyruvate dehydrogenase (acetyl transferring)]-phosphate + H2O -> [pyruvate dehydrogenase (acetyl transferring)] + Pi in the cytosol. MAR09516 (EC 3.1.3.43), encoded by PDP1 or PDP2.
- [pyruvate dehydrogenase (acetyl transferring)] + ATP -> [pyruvate dehydrogenase (acetyl transferring)]-phosphate + ADP + H+ in the cytosol. MAR09517 (EC 2.7.11.2), encoded by PDK4 or PDK2 or PDK3 or PDK1.
- [protein] + ATP -> ADP + phosphoprotein in the cytosol. MAR09577 (EC 2.7.11.1, 2.7.11.8, 2.7.11.9, 2.7.11.10, 2.7.11.11, 2.7.11.12, 2.7.11.13, 2.7.11.17, 2.7.11.21, 2.7.11.22, 2.7.11.24, 2.7.11.25, 2.7.11.30, 2.7.12.1, 2.7.12.2), encoded by (TGFBR1 and TGFBR2) or (IKBKB and CHUK) or (TRPM7 and TRPM6) or (CSNK2A2 and CSNK2A1) or (CDK8 and CDK19) or (RAF1 and BRAF) or CAMKK1 or PRKAR2B or MAP3K14 or MAP3K9 or CDKL3 or MARK4 or CDKL5 or CAMK1G or CDK11A or DYRK4 or MAP4K3 or MAP4K5 or CLK1 or PRKCH or VRK2 or MAP2K3 or DAPK2 or TRIO or MAPK9 or EIF2AK2 or CDK14 or CAMK2B or RIOK2 or CDK17 or WNK1 or HIPK2 or PKN2 or MAP2K4 or SLK or PRKCQ or CDK13 or PRKCZ or ROCK1 or MAST4 or MAPK6 or TESK2 or CSNK2A2 or CAMK2A or MAP4K4 or RPS6KA2 or MYO3B or PRKACA or RPS6KA6 or SPEG or MARK2 or STK10 or MAP3K13 or NUAK1 or MARK3 or MAP2K7 or PAK3 or ARAF or MKNK1 or MOK or STK17B or ULK2 or MAP3K4 or MAST2 or EIF2AK1 or NLK or AURKA or MAPKAPK5 or IRAK3 or MAP3K20 or MAP3K1 or MYO3A or SRPK1 or CDC7 or MAST3 or MKNK2 or MAPK1 or CDKL1 or VRK1 or RPS6KA5 or SGK2 or STK4 or CSNK2A1 or PAK5 or RIOK3 or PIM2 or CDK16 or STK24 or MAPK3 or SGK3 or RIPK2 or STK3 or MAP4K1 or DMPK or VRK3 or AURKC or DYRK1B or AKT2 or PRKD2 or MAST1 or CDK6 or PRKAG2 or LIMK1 or TESK1 or MAPK8 or BMPR1A or MAP3K8 or RPS6KB1 or PRKAR1A or MAP2K6 or MAPK10 or HIPK3 or CAMKK2 or MAK or MAPK14 or STK38 or CILK1 or PRP4K or TTK or CERT1 or CLK4 or CSNK1A1 or PRKAR2A or NEK11 or MAPKAPK3 or ACVR2B or NEK4 or ACVR1 or STK16 or PASK or STK25 or PRKD3 or AAK1 or MARK1 or AKT3 or CDK18 or NEK2 or RPS6KA1 or STK11 or SGK1 or NEK6 or NEK9 or MASTL or ACVR2A or CIT or PKN1 or CDK2 or ACVR1C or RIOK1 or GTF2F1 or STK35 or WNK4 or PRKCG or MAP2K2 or DYRK2 or PKMYT1 or EIF2AK4 or RIPK3 or PRKCSH or STK33 or PAK4 or MAP3K10 or PNCK or LATS1 or PRKAB2 or PRKAA1 or DSTYK or DCLK1 or CSNK1G2 or CDK7 or IRAK2 or CAMK1 or ROCK2 or ERN2 or STK26 or TAOK3 or SRPK2 or MAP3K7 or AMHR2 or CDK4 or ACVR1B or NEK3 or RPS6KC1 or CDK9 or PIM1 or RIPK1 or NEK1 or MAP2K5 or PAK6 or CDK15 or PRKG2 or BMPR1B or BMP2K or CDKL2 or ACVRL1 or MAP3K12 or TSSK4 or ULK3 or PDPK1 or MINK1 or CSNK1D or MAPK4 or HUNK or AKT1 or PLK4 or MAP3K6 or PRKACB or DYRK3 or MAP3K21 or CDC42BPA or CAMK2D or PLK2 or MYLK4 or TLK2 or CASK or TAF1 or PSKH2 or CAMK2G or PAK1 or ATM or CHEK1 or TAOK2 or LATS2 or CSNK1G3 or NEK7 or UHMK1 or CAMK4 or STK32B or PRKCA or LRRK1 or TNIK or TTN or CDK20 or MAPK13 or BUB1B or SMG1 or DYRK1A or PINK1 or PSKH1 or KALRN or PKN3 or BRSK1 or TAOK1 or SIK3 or NEK8 or RPS6KA4 or PRKAA2 or TSSK3 or MAPKAPK2 or HIPK1 or STK36 or NUAK2 or PRKCI or SNRK or PRKCD or STK17A or CDK5 or FASTK or PRKACG or WNK2 or MELK or STK32C or ILK or WEE1 or MAPK7 or PRKCB or PLK1 or CDK12 or DAPK3 or ULK4 or MAP4K2 or PBK or MLKL or MAP2K1 or CSNK1G1 or STK32A or BUB1 or MAP3K2 or SIK2 or CDK1 or DCLK2 or PRKCE or CDC42BPG or EIF2AK3 or TP53RK or MOS or OXSR1 or MAP3K11 or PLK3 or BRSK2 or ATR or RPS6KB2 or CLK2 or ULK1 or RPS6KA3 or TSSK6 or ERN1 or GAK or AURKB or CLK3 or CSNK1A1L or PAK2 or MAP3K15 or MAPK15 or LMTK1 or LIMK2 or CAMK1D or RIPK4 or TBK1 or CHEK2 or PRKX or IRAK1 or PRKD1 or SRPK3 or CDK10 or MAPK11 or PRKG1 or BCR or MAPK12 or PRKAR1B or SBK1 or LRRK2 or STK31 or PIK3R4 or WNK3 or DAPK1 or NEK5 or MAP3K5 or IRAK4 or PIM3 or TLK1 or STK39 or CDC42BPB or MAP3K3 or BMPR2 or WHR1 or CSNK2B or CDKL4 or TSSK2 or STK38L or TSSK1B or CSNK1E or WEE2 or CDK11B or CDK3 or PRKDC or IKBKE. Closed in the default model.
- H2O + phosphoprotein -> [protein] + H+ + Pi in the cytosol. MAR09578 (EC 3.1.3.16), encoded by (PPP3CA and PPP3R1) or (PPP2R1A and PPP2CA) or (PPP2CB and PPP2R1A and PPP2R2A) or PPP5C or PHLPP2 or CTDP1 or PPP2R3A or PPP2R2C or DUSP13B or DUSP12 or PHLPP1 or SSH1 or PPEF1 or PPM1F or CDKN3 or PPM1A or PPP3CB or DUSP3 or PTPMT1 or DUSP16 or EPM2A or DUSP22 or PPM1G or PPP6C or PPP1R3C or DUSP1 or DUSP4 or PPP3CC or RPAP2 or STYXL1 or DUSP9 or PPP1R1B or ILKAP or DUSP26 or PPP1R1A or PPP2R1B or PPM1B or DUSP5 or DUSP6 or SSH2 or DUSP10 or DUSP11 or CTDSP1 or CTDSPL or DUSP15 or PPP4C or PPP1R3A or PPEF2 or PPP2R2B or DUSP2 or DUSP23 or SSU72 or DUSP19 or PPM1K or DUSP7 or PPM1M or UBLCP1 or DUSP18 or PPP2R3B or PPM1D or PPP1CA or SSH3 or PPM1E or CTDSP2 or PPP1R2 or DUSP8 or PPP1CC or PPP3R2 or DUSP28 or DUSP29 or DUSP21 or STYXL2 or PPP1CB or PGAM5 or DUSP14. Closed in the default model.